Inorganic Ion Transport and Metabolism in an organism or community that the file does not name
Subsystem of CL_bin_27_pep (JianfengLiu1/Biohydrogen_GEMs_iMeta), a genome-scale metabolic model of an organism or community that the file does not name. It holds 15 reactions and 6 genes.
The model file names no subsystems; reactions are grouped by the subsystem or pathway that their identifiers have in BiGG, VMH, KEGG or MetaCyc, so a group may be only a fragment of its pathway.

1. Hydrogen sulfide oxidation
   Hydrogen sulfide + 2 O2 → 2 H+ + Sulfate  (cytosol)
   Genes: none (spontaneous)

2. Magnesium (Mg+2) ABC transporter (ubtake, periplasm), EC 3.6.3.2
   ATP [cytosol] + H2O [cytosol] + Magnesium [periplasm] → ADP [cytosol] + H+ [cytosol] + Magnesium [cytosol] + Phosphate [cytosol]
   Genes: CL_bin_27_GM000065

3. Ammonia reversible transport (periplasm)
   Ammonium [periplasm] ⇌ Ammonium [cytosol]
   Genes: none (spontaneous)

4. Nickle (Ni+2) transport out via proton antiport (periplasm)
   H+ [periplasm] + Nickel [cytosol] → H+ [cytosol] + Nickel [periplasm]
   Genes: CL_bin_27_GM001030

5. O2 transport via diffusion (periplasm)
   O2 [periplasm] ⇌ O2 [cytosol]
   Genes: none (spontaneous)

6. Phosphate reversible transport via symport (periplasm)
   H+ [periplasm] + Phosphate [periplasm] → H+ [cytosol] + Phosphate [cytosol]

7. Zinc (Zn+2) transport out via proton antiport (periplasm)
   H+ [periplasm] + Zinc [cytosol] → H+ [cytosol] + Zinc [periplasm]
   Genes: CL_bin_27_GM001030

8. Cadmium (Cd+2) transport out via proton antiport (periplasm)
   Cadmium [cytosol] + H+ [periplasm] → Cadmium [periplasm] + H+ [cytosol]
   Genes: CL_bin_27_GM001030

9. Cadmium (+2) transport in via permease (no H+)
   Cadmium [periplasm] → Cadmium [cytosol]

10. Cobalt (Co+2) transport out via proton antiport (periplasm)
   Co2+ [cytosol] + H+ [periplasm] → Co2+ [periplasm] + H+ [cytosol]
   Genes: CL_bin_27_GM001030

11. Cobalt transport in via permease (no H+)
   Co2+ [periplasm] → Co2+ [cytosol]

12. Potassium transport in via proton symport (periplasm)
   H+ [periplasm] + Potassium [periplasm] → H+ [cytosol] + Potassium [cytosol]
   Genes: CL_bin_27_GM000588 or CL_bin_27_GM000695 or (CL_bin_27_GM000360 and CL_bin_27_GM000695)

13. Potassium transport out via proton antiport (periplasm)
   H+ [periplasm] + Potassium [cytosol] → H+ [cytosol] + Potassium [periplasm]
   Genes: CL_bin_27_GM000389

14. Manganese (Mn+2) transport out via proton antiport (periplasm)
   H+ [periplasm] + Manganese [cytosol] → H+ [cytosol] + Manganese [periplasm]
   Genes: CL_bin_27_GM001030

15. Manganese transport in via permease (no H+)
   Manganese [periplasm] → Manganese [cytosol]